Transport, Outer Membrane Porin in Escherichia coli str. K-12 substr. MG1655 (part 1 of 2)
Subsystem of m9-EX_fru_e:10.0Context_Model (extrevaro/e-merlin), a genome-scale metabolic model of Escherichia coli str. K-12 substr. MG1655. It holds 270 reactions and 7 genes.
The model file names no subsystems; reactions are grouped by the subsystem or pathway that their identifiers have in BiGG, VMH, KEGG or MetaCyc, so a group may be only a fragment of its pathway.

1. (R)-Propane-1,2-diol transport via diffusion (extracellular to periplasm)
   (R)-Propane-1,2-diol [extracellular space] <=> (R)-Propane-1,2-diol [periplasm]
   Genes: phoE or ompF or ompN or ompC

2. (S)-Propane-1,2-diol transport via diffusion (extracellular to periplasm)
   (S)-Propane-1,2-diol [extracellular space] <=> (S)-Propane-1,2-diol [periplasm]
   Genes: phoE or ompF or ompN or ompC

3. 23cAMP transport via diffusion (extracellular to periplasm)
   2',3'-Cyclic AMP [extracellular space] <=> 2',3'-Cyclic AMP [periplasm]
   Genes: phoE or ompF or ompN or ompC

4. 23cCMP transport via diffusion (extracellular to periplasm)
   2',3'-Cyclic CMP [extracellular space] <=> 2',3'-Cyclic CMP [periplasm]
   Genes: phoE or ompF or ompN or ompC

5. 23cGMP transport via diffusion (extracellular to periplasm)
   2',3'-Cyclic GMP [extracellular space] <=> 2',3'-Cyclic GMP [periplasm]
   Genes: phoE or ompF or ompN or ompC

6. 23cUMP transport via diffusion (extracellular to periplasm)
   2',3'-Cyclic UMP [extracellular space] <=> 2',3'-Cyclic UMP [periplasm]
   Genes: phoE or ompF or ompN or ompC

7. 2,3-diaminopropionate transport via diffusion
   2,3-diaminopropionate [extracellular space] <=> 2,3-diaminopropionate [periplasm]
   Genes: phoE or ompF or ompN or ompC

8. Meso-2,6-Diaminoheptanedioate transport via diffusion (extracellular to periplasm)
   Meso-2,6-Diaminoheptanedioate [extracellular space] <=> Meso-2,6-Diaminoheptanedioate [periplasm]
   Genes: phoE or ompF or ompN or ompC

9. Dihydroxyphenylacetaldehyde transport via diffusion (extracellular to periplasm)
   3,4-Dihydroxyphenylacetaldehyde [extracellular space] <=> 3,4-Dihydroxyphenylacetaldehyde [periplasm]
   Genes: phoE or ompF or ompN or ompC

10. 3AMP transport via diffusion (extracellular to periplasm)
   3 AMP C10H12N5O7P [extracellular space] <=> 3 AMP C10H12N5O7P [periplasm]
   Genes: phoE or ompF or ompN or ompC

11. 3CMP transport via diffusion (extracellular to periplasm)
   3 CMP C9H12N3O8P [extracellular space] <=> 3 CMP C9H12N3O8P [periplasm]
   Genes: phoE or ompF or ompN or ompC

12. 3GMP transport via diffusion (extracellular to periplasm)
   Guanosine 3 phosphate C10H12N5O8P [extracellular space] <=> Guanosine 3 phosphate C10H12N5O8P [periplasm]
   Genes: phoE or ompF or ompN or ompC

13. 5-Methylthio-D-ribose transport via proton diffusion (extracellular to periplasm)
   5-Methylthio-D-ribose [extracellular space] <=> 5-Methylthio-D-ribose [periplasm]
   Genes: phoE or ompF or ompN or ompC

14. 4-aminobutyrate transport via diffusion (extracellular to periplasm)
   4-Aminobutanoate [extracellular space] <=> 4-Aminobutanoate [periplasm]
   Genes: phoE or ompF or ompN or ompC

15. 3-hydroxypropionate transport via diffusion (extracellular to periplasm)
   3-Hydroxypropanoate [extracellular space] <=> 3-Hydroxypropanoate [periplasm]
   Genes: phoE or ompF or ompN or ompC

16. Acetoacetate transport via diffusion (extracellular to periplasm)
   Acetoacetate [extracellular space] <=> Acetoacetate [periplasm]
   Genes: phoE or ompF or ompN or ompC

17. Acetaldehyde transport via diffusion (extracellular to periplasm)
   Acetaldehyde [extracellular space] <=> Acetaldehyde [periplasm]
   Genes: phoE or ompF or ompN or ompC

18. N-acetyl-D-galactosamine 1-phosphate transport via diffusion (extracellular to periplasm)
   N-Acetyl-D-galactosamine 1-phosphate [extracellular space] <=> N-Acetyl-D-galactosamine 1-phosphate [periplasm]
   Genes: phoE or ompF or ompN or ompC

19. N-acetyl-D-galactosamine transport via diffusion (extracellular to periplasm)
   N-Acetyl-D-galactosamine [extracellular space] <=> N-Acetyl-D-galactosamine [periplasm]
   Genes: phoE or ompF or ompN or ompC

20. N-acetyl-D-glucosamine 1-phosphate transport via diffusion (extracellular to periplasm)
   N-Acetyl-D-glucosamine 1-phosphate [extracellular space] <=> N-Acetyl-D-glucosamine 1-phosphate [periplasm]
   Genes: phoE or ompF or ompN or ompC

21. N-Acetyl-D-glucosamine transport via diffusion (extracellular to periplasm)
   N-Acetyl-D-glucosamine [extracellular space] <=> N-Acetyl-D-glucosamine [periplasm]
   Genes: phoE or ompF or ompN or ompC

22. N-acetyl-D-mannosamine transport via diffusion (extracellular to periplasm)
   N-Acetyl-D-mannosamine [extracellular space] <=> N-Acetyl-D-mannosamine [periplasm]
   Genes: phoE or ompF or ompN or ompC

23. N-acetylmuramate transport via diffusion (extracellular to periplasm)
   N-Acetylmuramate [extracellular space] => N-Acetylmuramate [periplasm]
   Genes: phoE or ompF or ompN or ompC

24. LalaDgluMdap (tripeptide) transport via diffusion (extracellular to periplasm)
   L-alanine-D-glutamate-meso-2,6-diaminoheptanedioate [extracellular space] <=> L-alanine-D-glutamate-meso-2,6-diaminoheptanedioate [periplasm]
   Genes: phoE or ompF or ompN or ompC

25. 3UMP transport via diffusion (extracellular to periplasm)
   3 UMP C9H11N2O9P [extracellular space] <=> 3 UMP C9H11N2O9P [periplasm]
   Genes: phoE or ompF or ompN or ompC

26. 4-hydroxyphenylacetaldehyde transport via diffusion (extracellular to periplasm)
   4-Hydroxyphenylacetaldehyde [extracellular space] <=> 4-Hydroxyphenylacetaldehyde [periplasm]
   Genes: phoE or ompF or ompN or ompC

27. LalaDgluMdapDala (pentapeptide) transport via diffusion (extracellular to periplasm)
   L-alanine-D-glutamate-meso-2,6-diaminoheptanedioate-D-alanine [extracellular space] <=> L-alanine-D-glutamate-meso-2,6-diaminoheptanedioate-D-alanine [periplasm]
   Genes: phoE or ompF or ompN or ompC

28. 5-Dehydro-D-gluconate transport via diffusion (extracellular to periplasm)
   5-Dehydro-D-gluconate [extracellular space] <=> 5-Dehydro-D-gluconate [periplasm]
   Genes: phoE or ompF or ompN or ompC

29. Agmatine transport via diffusion (extracellular to periplasm)
   Agmatine [extracellular space] <=> Agmatine [periplasm]
   Genes: phoE or ompF or ompN or ompC

30. O-Acetyl-L-serine transport via diffusion (extracellular to periplasm)
   O-Acetyl-L-serine [extracellular space] <=> O-Acetyl-L-serine [periplasm]
   Genes: phoE or ompF or ompN or ompC

31. Acetate transport via diffusion (extracellular to periplasm)
   Acetate [extracellular space] <=> Acetate [periplasm]
   Genes: phoE or ompF or ompN or ompC

32. Alpha-ketoglutarate transport via diffusion (extracellular to periplasm)
   2-Oxoglutarate [extracellular space] <=> 2-Oxoglutarate [periplasm]
   Genes: phoE or ompF or ompN or ompC

33. Adenine transport via diffusion (extracellular to periplasm)
   Adenine [extracellular space] <=> Adenine [periplasm]
   Genes: phoE or ompF or ompN or ompC

34. D-alanyl-D-alanine (DalaDala) transport via diffusion (extracellular to periplasm)
   D-Alanyl-D-alanine [extracellular space] <=> D-Alanyl-D-alanine [periplasm]
   Genes: phoE or ompF or ompN or ompC

35. L-alanine transport via diffusion (extracellular to periplasm)
   L-Alanine [extracellular space] <=> L-Alanine [periplasm]
   Genes: phoE or ompF or ompN or ompC

36. Allantoin transport via diffusion (extracellular to periplasm)
   Allantoin [extracellular space] <=> Allantoin [periplasm]
   Genes: phoE or ompF or ompN or ompC

37. Allose transport via diffusion (extracellular to periplasm)
   D-Allose [extracellular space] <=> D-Allose [periplasm]
   Genes: phoE or ompF or ompN or ompC

38. L-ascorbate transport via diffusion (extracellular to periplasm)
   L-Ascorbate [extracellular space] <=> L-Ascorbate [periplasm]
   Genes: phoE or ompF or ompN or ompC

39. L-asparagine transport via diffusion (extracellular to periplasm)
   L-Asparagine [extracellular space] <=> L-Asparagine [periplasm]
   Genes: phoE or ompF or ompN or ompC

40. Arsenite transport via diffusion (extracellular to periplasm)
   Arsenite [extracellular space] <=> Arsenite [periplasm]
   Genes: phoE or ompF or ompN or ompC

41. AMP transport via diffusion (extracellular to periplasm)
   AMP C10H12N5O7P [extracellular space] <=> AMP C10H12N5O7P [periplasm]
   Genes: phoE or ompF or ompN or ompC

42. GlcNAc-anhMurNAc transport via diffusion (extracellular to periplasm)
   N-Acetyl-D-glucosamine(anhydrous)N-Acetylmuramic acid [extracellular space] <=> N-Acetyl-D-glucosamine(anhydrous)N-Acetylmuramic acid [periplasm]
   Genes: phoE or ompF or ompN or ompC

43. L-aspartate transport via diffusion (extracellular to periplasm)
   L-Aspartate [extracellular space] <=> L-Aspartate [periplasm]
   Genes: phoE or ompF or ompN or ompC

44. Cadmium (Cd+2) transport via diffusion (extracellular to periplasm)
   Cadmium [extracellular space] <=> Cadmium [periplasm]
   Genes: phoE or ompF or ompN or ompC

45. Beta-alanine transport via diffusion (extracellular to periplasm)
   Beta-Alanine [extracellular space] <=> Beta-Alanine [periplasm]
   Genes: phoE or ompF or ompN or ompC

46. Biotin transport via diffusion (extracellular to periplasm)
   Biotin [extracellular space] <=> Biotin [periplasm]
   Genes: phoE or ompF or ompN or ompC

47. Butanesulfonate transport via diffusion (extracellular to periplasm)
   Butanesulfonate [extracellular space] <=> Butanesulfonate [periplasm]
   Genes: phoE or ompF or ompN or ompC

48. L-Cysteinylglycine transport via diffusion (extracellular to periplasm)
   Cys Gly C5H10N2O3S [extracellular space] <=> Cys Gly C5H10N2O3S [periplasm]
   Genes: phoE or ompF or ompN or ompC

49. Choline transport via diffusion (extracellular to periplasm)
   Choline C5H14NO [extracellular space] <=> Choline C5H14NO [periplasm]
   Genes: phoE or ompF or ompN or ompC

50. Butyrate transport via diffusion (extracellular to periplasm)
   Butyrate (n-C4:0) [extracellular space] <=> Butyrate (n-C4:0) [periplasm]
   Genes: phoE or ompF or ompN or ompC

51. Calcium (Ca+2) transport via diffusion (extracellular to periplasm), EC 3.6.3.8
   Calcium [extracellular space] <=> Calcium [periplasm]
   Genes: phoE or ompF or ompN or ompC

52. Chitobiose transport via diffusion (extracellular to periplasm)
   N,N'-diacetylchitobiose [extracellular space] <=> N,N'-diacetylchitobiose [periplasm]
   Genes: phoE or ompF or ompN or ompC

53. Citrate transport via diffusion (extracellular to periplasm)
   Citrate [extracellular space] <=> Citrate [periplasm]
   Genes: phoE or ompF or ompN or ompC

54. Chloride (Cl-1) transport via diffusion (extracellular to periplasm)
   Chloride [extracellular space] <=> Chloride [periplasm]
   Genes: phoE or ompF or ompN or ompC

55. CMP transport via diffusion (extracellular to periplasm)
   CMP C9H12N3O8P [extracellular space] <=> CMP C9H12N3O8P [periplasm]
   Genes: phoE or ompF or ompN or ompC

56. Chloramphenicol transport via diffusion (extracellular to periplasm)
   Chloramphenicol [extracellular space] <=> Chloramphenicol [periplasm]
   Genes: phoE or ompF or ompN or ompC

57. CO2 transport via diffusion (extracellular to periplasm)
   CO2 [extracellular space] <=> CO2 [periplasm]
   Genes: phoE or ompF or ompN or ompC

58. Cobalt (Co+2) transport via diffusion (extracellular to periplasm)
   Co2+ [extracellular space] <=> Co2+ [periplasm]
   Genes: phoE or ompF or ompN or ompC

59. Cyanide transport via diffusion (extracellular to periplasm)
   Hydrogen cyanide [extracellular space] <=> Hydrogen cyanide [periplasm]
   Genes: phoE or ompF or ompN or ompC

60. Cyanate transport via diffusion (extracellular to periplasm)
   Cyanate [extracellular space] <=> Cyanate [periplasm]
   Genes: phoE or ompF or ompN or ompC

61. D-cysteine transport via diffusion (extracellular to periplasm)
   D-Cysteine [extracellular space] <=> D-Cysteine [periplasm]
   Genes: phoE or ompF or ompN or ompC

62. L-cysteine transport via diffusion (extracellular to periplasm)
   L-Cysteine [extracellular space] <=> L-Cysteine [periplasm]
   Genes: phoE or ompF or ompN or ompC

63. D-carnitine transport via diffusion (extracellular to periplasm)
   D-Carnitine [extracellular space] <=> D-Carnitine [periplasm]
   Genes: phoE or ompF or ompN or ompC

64. L-carnitine transport via diffusion (extracellular to periplasm)
   L-Carnitine [extracellular space] <=> L-Carnitine [periplasm]
   Genes: phoE or ompF or ompN or ompC

65. Cytidine transport via diffusion (extracellular to periplasm)
   Cytidine [extracellular space] <=> Cytidine [periplasm]
   Genes: phoE or ompF or ompN or ompC

66. Cytosine transport via diffusion (extracellular to periplasm)
   Cytosine [extracellular space] <=> Cytosine [periplasm]
   Genes: phoE or ompF or ompN or ompC

67. D-lactate transport via diffusion (extracellular to periplasm)
   D-Lactate [extracellular space] <=> D-Lactate [periplasm]
   Genes: phoE or ompF or ompN or ompC

68. Copper (Cu+2) transport via diffusion (extracellular to periplasm)
   Copper [extracellular space] <=> Copper [periplasm]
   Genes: phoE or ompF or ompN or ompC

69. Copper (Cu+1) transport via diffusion (extracellular to periplasm)
   Cu+ [extracellular space] <=> Cu+ [periplasm]
   Genes: phoE or ompF or ompN or ompC

70. D-Alanine transport via diffusion (extracellular to periplasm)
   D-Alanine [extracellular space] <=> D-Alanine [periplasm]
   Genes: phoE or ompF or ompN or ompC

71. DAMP transport via diffusion (extracellular to periplasm)
   DAMP C10H12N5O6P [extracellular space] <=> DAMP C10H12N5O6P [periplasm]
   Genes: phoE or ompF or ompN or ompC

72. 2-dehydro-3-deoxy-D-gluconate transport via diffusion (extracellular to periplasm)
   2-Dehydro-3-deoxy-D-gluconate [extracellular space] <=> 2-Dehydro-3-deoxy-D-gluconate [periplasm]
   Genes: phoE or ompF or ompN or ompC

73. 1,5-Diaminopentane transport via diffusion (extracellular to periplasm)
   1,5-Diaminopentane [extracellular space] <=> 1,5-Diaminopentane [periplasm]
   Genes: phoE or ompF or ompN or ompC

74. DGMP transport via diffusion (extracellular to periplasm)
   DGMP C10H12N5O7P [extracellular space] <=> DGMP C10H12N5O7P [periplasm]
   Genes: phoE or ompF or ompN or ompC

75. Deoxyguanosine transport via diffusion (extracellular to periplasm)
   Deoxyguanosine [extracellular space] <=> Deoxyguanosine [periplasm]
   Genes: phoE or ompF or ompN or ompC

76. Arbutin transport via diffusion (extracellular to periplasm)
   Arbutin C12H16O7 [extracellular space] => Arbutin C12H16O7 [periplasm]
   Genes: phoE or ompF or ompN or ompC

77. Decanoate transport via diffusion (extracellular to periplasm)
   Decanoate (n-C10:0) [extracellular space] <=> Decanoate (n-C10:0) [periplasm]
   Genes: phoE or ompF or ompN or ompC

78. Dihydroxyacetone transport via diffusion (extracellular to periplasm)
   Dihydroxyacetone [extracellular space] <=> Dihydroxyacetone [periplasm]
   Genes: phoE or ompF or ompN or ompC

79. DCMP transport via diffusion (extracellular to periplasm)
   DCMP C9H12N3O7P [extracellular space] <=> DCMP C9H12N3O7P [periplasm]
   Genes: phoE or ompF or ompN or ompC

80. L-arabinose transport via diffusion (extracellular to periplasm)
   L-Arabinose [extracellular space] <=> L-Arabinose [periplasm]
   Genes: phoE or ompF or ompN or ompC

81. Dopamine transport via diffusion (extracellular to periplasm)
   Dopamine [extracellular space] <=> Dopamine [periplasm]
   Genes: phoE or ompF or ompN or ompC

82. Doxorubicin transport via diffusion (extracellular to periplasm)
   Doxorubicin [extracellular space] <=> Doxorubicin [periplasm]
   Genes: phoE or ompF or ompN or ompC

83. D-serine transport via diffusion (extracellular to periplasm)
   D-Serine [extracellular space] <=> D-Serine [periplasm]
   Genes: phoE or ompF or ompN or ompC

84. DIMP transport via diffusion (extracellular to periplasm)
   DIMP C10H12N4O7P [extracellular space] <=> DIMP C10H12N4O7P [periplasm]
   Genes: phoE or ompF or ompN or ompC

85. Deoxyinosine transport via diffusion (extracellular to periplasm)
   Deoxyinosine [extracellular space] <=> Deoxyinosine [periplasm]
   Genes: phoE or ompF or ompN or ompC

86. DTMP transport via diffusion (extracellular to periplasm)
   DTMP C10H13N2O8P [extracellular space] <=> DTMP C10H13N2O8P [periplasm]
   Genes: phoE or ompF or ompN or ompC

87. DUMP transport via diffusion (extracellular to periplasm)
   DUMP C9H11N2O8P [extracellular space] <=> DUMP C9H11N2O8P [periplasm]
   Genes: phoE or ompF or ompN or ompC

88. L-arginine transport via diffusion (extracellular to periplasm)
   L-Arginine [extracellular space] <=> L-Arginine [periplasm]
   Genes: phoE or ompF or ompN or ompC

89. Dimethyl sulfoxide transport via diffusion (extracellular to periplasm)
   Dimethyl sulfoxide [extracellular space] <=> Dimethyl sulfoxide [periplasm]
   Genes: phoE or ompF or ompN or ompC

90. Dimethyl sulfide transport via diffusion (extracellular to periplasm)
   Dimethyl sulfide [extracellular space] <=> Dimethyl sulfide [periplasm]
   Genes: phoE or ompF or ompN or ompC

91. Ethanolamine transport via diffusion (extracellular)
   Ethanolamine [extracellular space] <=> Ethanolamine [periplasm]
   Genes: phoE or ompF or ompN or ompC

92. Ethanesulfonate transport via diffusion (extracellular to periplasm)
   Ethanesulfonate [extracellular space] <=> Ethanesulfonate [periplasm]
   Genes: phoE or ompF or ompN or ompC

93. Ethanol transport via diffusion (extracellular to periplasm)
   Ethanol [extracellular space] <=> Ethanol [periplasm]
   Genes: phoE or ompF or ompN or ompC

94. Fructose 6-phosphate transport via diffusion (extracellular to periplasm)
   D-Fructose 6-phosphate [extracellular space] <=> D-Fructose 6-phosphate [periplasm]
   Genes: phoE or ompF or ompN or ompC

95. Formate transport via diffusion (extracellular to periplasm)
   Formate [extracellular space] <=> Formate [periplasm]
   Genes: phoE or ompF or ompN or ompC

96. Fructoselysine transporter via diffusion (extracellular)
   Fructoselysine [extracellular space] <=> Fructoselysine [periplasm]
   Genes: phoE or ompF or ompN or ompC

97. D-fructuronate transport via diffusion (extracellular)
   D-Fructuronate [extracellular space] <=> D-Fructuronate [periplasm]
   Genes: phoE or ompF or ompN or ompC

98. D-fructose transport via diffusion (extracellular to periplasm)
   D-Fructose [extracellular space] <=> D-Fructose [periplasm]
   Genes: phoE or ompF or ompN or ompC

99. L-fucose transport via diffusion (extracellular to periplasm)
   L-Fucose [extracellular space] <=> L-Fucose [periplasm]
   Genes: phoE or ompF or ompN or ompC

100. Fumarate transport via diffusion (extracellular to periplasm)
   Fumarate [extracellular space] <=> Fumarate [periplasm]
   Genes: phoE or ompF or ompN or ompC

101. Fusidic acid transport via diffusion (extracellular to periplasm)
   Fusidic acid [extracellular space] <=> Fusidic acid [periplasm]
   Genes: phoE or ompF or ompN or ompC

102. D-glucose 1-phosphate transport via diffusion
   D-Glucose 1-phosphate [extracellular space] <=> D-Glucose 1-phosphate [periplasm]
   Genes: phoE or ompF or ompN or ompC

103. Formaldehyde transport via diffusion (extracellular to periplasm)
   Formaldehyde [extracellular space] <=> Formaldehyde [periplasm]
   Genes: phoE or ompF or ompN or ompC

104. Glycero-3-phosphocholine transport via diffusion (extracellular to periplasm)
   Sn-Glycero-3-phosphocholine [extracellular space] <=> Sn-Glycero-3-phosphocholine [periplasm]
   Genes: phoE or ompF or ompN or ompC

105. Glycero-3-phosphoethanolamine transport via diffusion (extracellular to periplasm)
   Sn-Glycero-3-phosphoethanolamine [extracellular space] <=> Sn-Glycero-3-phosphoethanolamine [periplasm]
   Genes: phoE or ompF or ompN or ompC

106. Glycerophoglycerol transport via diffusion (extracellular to periplasm)
   Glycerophosphoglycerol [extracellular space] <=> Glycerophosphoglycerol [periplasm]
   Genes: phoE or ompF or ompN or ompC

107. Glycero-3-phospho-1-inositol transport via diffusion (extracellular to periplasm)
   Sn-Glycero-3-phospho-1-inositol [extracellular space] <=> Sn-Glycero-3-phospho-1-inositol [periplasm]
   Genes: phoE or ompF or ompN or ompC

108. Glycerophosphserine transport via diffusion (extracellular to periplasm)
   Glycerophosphoserine [extracellular space] <=> Glycerophosphoserine [periplasm]
   Genes: phoE or ompF or ompN or ompC

109. Iron (II) transport via diffusion (extracellular to periplasm)
   Fe2+ [extracellular space] <=> Fe2+ [periplasm]
   Genes: phoE or ompF or ompN or ompC

110. Glucose 6-phosphate transport via diffusion (extracellular to periplasm)
   D-Glucose 6-phosphate [extracellular space] <=> D-Glucose 6-phosphate [periplasm]
   Genes: phoE or ompF or ompN or ompC

111. D-galactose 1-phosphate transport via diffusion (extracellular to periplasm)
   Alpha-D-Galactose 1-phosphate [extracellular space] <=> Alpha-D-Galactose 1-phosphate [periplasm]
   Genes: phoE or ompF or ompN or ompC

112. Beta D-galactose transport via diffusion (extracellular to periplasm)
   Beta D-Galactose [extracellular space] <=> Beta D-Galactose [periplasm]
   Genes: phoE or ompF or ompN or ompC

113. D-gluconate transport via diffusion (extracellular to periplasm)
   D-Gluconate [extracellular space] <=> D-Gluconate [periplasm]
   Genes: phoE or ompF or ompN or ompC

114. L-galactonate transport via diffusion (extracellular to periplasm)
   L-Galactonate [extracellular space] <=> L-Galactonate [periplasm]
   Genes: phoE or ompF or ompN or ompC

115. D-galactonate transport via diffusion (extracellular to periplasm)
   D-Galactonate [extracellular space] <=> D-Galactonate [periplasm]
   Genes: phoE or ompF or ompN or ompC

116. D-galactarte transport via diffusion (extracellular to periplasm)
   D-Galactarate [extracellular space] <=> D-Galactarate [periplasm]
   Genes: phoE or ompF or ompN or ompC

117. D-glucarate transport via diffusion (extracellular to periplasm)
   D-Glucarate [extracellular space] <=> D-Glucarate [periplasm]
   Genes: phoE or ompF or ompN or ompC

118. D-glucuronate 1-phosphate transport via diffusion (extracellular to periplasm)
   D-Glucuronate 1-phosphate [extracellular space] <=> D-Glucuronate 1-phosphate [periplasm]
   Genes: phoE or ompF or ompN or ompC

119. Galactitol transport via diffusion (extracellular to periplasm)
   Galactitol [extracellular space] <=> Galactitol [periplasm]
   Genes: phoE or ompF or ompN or ompC

120. D-glucuronat transport via diffusion (extracellular to periplasm)
   D-Glucuronate [extracellular space] <=> D-Glucuronate [periplasm]
   Genes: phoE or ompF or ompN or ompC

121. D-galacturonate transport via diffusion (extracellular to periplasm)
   D-Galacturonate [extracellular space] <=> D-Galacturonate [periplasm]
   Genes: phoE or ompF or ompN or ompC

122. Glucose transport via diffusion (extracellular to periplasm)
   D-Glucose [extracellular space] <=> D-Glucose [periplasm]
   Genes: phoE or ompF or ompN or ompC

123. L-glutamine transport via diffusion (extracellular to periplasm)
   L-Glutamine [extracellular space] <=> L-Glutamine [periplasm]
   Genes: phoE or ompF or ompN or ompC

124. D-galactose transport via diffusion (extracellular to periplasm)
   D-Galactose [extracellular space] <=> D-Galactose [periplasm]
   Genes: phoE or ompF or ompN or ompC

125. D-glucosamine 6-phosphate transport via diffusion (extracellular to periplasm)
   D-Glucosamine 6-phosphate [extracellular space] <=> D-Glucosamine 6-phosphate [periplasm]
   Genes: phoE or ompF or ompN or ompC

126. D-glucosamine transport via diffusion (extracellular to periplasm)
   D-Glucosamine [extracellular space] <=> D-Glucosamine [periplasm]
   Genes: phoE or ompF or ompN or ompC

127. Gamma-butyrobetaine transport via diffusion (extracellular to periplasm)
   Gamma-butyrobetaine [extracellular space] <=> Gamma-butyrobetaine [periplasm]
   Genes: phoE or ompF or ompN or ompC

128. L-glutamate transport via diffusion (extracellular to periplasm)
   L-Glutamate [extracellular space] <=> L-Glutamate [periplasm]
   Genes: phoE or ompF or ompN or ompC

129. Glyceraldehyde transport via diffusion (extracellular to periplasm)
   D-Glyceraldehyde [extracellular space] <=> D-Glyceraldehyde [periplasm]
   Genes: phoE or ompF or ompN or ompC

130. GDP transport via diffusion (extracellular to periplasm)
   GDP C10H12N5O11P2 [extracellular space] <=> GDP C10H12N5O11P2 [periplasm]
   Genes: phoE or ompF or ompN or ompC

131. Iron (III) transport via diffusion (extracellular to periplasm)
   Iron (Fe3+) [extracellular space] <=> Iron (Fe3+) [periplasm]
   Genes: phoE or ompF or ompN or ompC

132. Glycine betaine transport via diffusion (extracellular to periplasm)
   Glycine betaine [extracellular space] <=> Glycine betaine [periplasm]
   Genes: phoE or ompF or ompN or ompC

133. Glycerol-2-phosphate transport via diffusion (extracellular to periplasm)
   Glycerol 2-phosphate [extracellular space] <=> Glycerol 2-phosphate [periplasm]
   Genes: phoE or ompF or ompN or ompC